Valine, leucine and isoleucine biosynthesis in Paracidovorax konjaci
Subsystem of 32040.0 (lanl/friendlyNets), a genome-scale metabolic model of Paracidovorax konjaci. It holds 11 reactions and 10 genes.
The model file names no subsystems; reactions are grouped by the subsystem or pathway that their identifiers have in BiGG, VMH, KEGG or MetaCyc, so a group may be only a fragment of its pathway.

- 2,3-Dihydroxy-3-methylvalerate + NADP <=> (R)-3-Hydroxy-3-methyl-2-oxopentanoate + NADPH + H+ in the cytosol. (R)-2,3-Dihydroxy-3-methylpentanoate:NADP+ oxidoreductase (isomerizing) (EC 1.1.1.86), encoded by SFD65332.1.
- L-Valine + Pyruvate <=> L-Alanine + 3-Methyl-2-oxobutanoate in the cytosol. L-Valine:pyruvate aminotransferase (EC 2.6.1.66), encoded by SFD57695.1.
- H2O + Acetyl-CoA + 3-Methyl-2-oxobutanoate => 2-Isopropylmalate + CoA + H+ in the cytosol. acetyl-CoA:3-methyl-2-oxobutanoate C-acetyltransferase (thioester-hydrolysing, carboxymethyl-forming) (EC 2.3.3.13, 4.1.3.12), encoded by SFD65364.1 or SFD75061.1.
- 2-Isopropylmalate <=> H2O + 2-Isopropylmaleate in the cytosol. 2-Isopropylmalate hydro-lyase (EC 4.2.1.33), encoded by (SFD36350.1 and SFD36386.1) or SFD36350.1 or SFD36386.1.
- 3-Isopropylmalate <=> 2-Isopropylmaleate + H2O in the cytosol. 3-Isopropylmalate hydro-lyase (EC 4.2.1.33), encoded by (SFD36350.1 and SFD36386.1) or SFD36350.1 or SFD36386.1.
- NAD + 3-Isopropylmalate <=> 2-isopropyl-3-oxosuccinate + NADH + H+ in the cytosol. 3-Isopropylmalate:NAD+ oxidoreductase (EC 1.1.1.85), encoded by SFD36343.1.
- H+ + 2-isopropyl-3-oxosuccinate => CO2 + 4MOP in the cytosol. 2-Oxo-4-methyl-3-carboxypentanoate decarboxylation, no gene assigned.
- 2,3-Dihydroxy-3-methylvalerate => H2O + 3MOP in the cytosol. (R)-2,3-Dihydroxy-3-methylpentanoate hydro-lyase (EC 4.2.1.9), encoded by SFD99693.1.
- NADH + CO2 + 2-Oxobutyrate <=> D-erythro-3-Methylmalate + NAD in the cytosol. (2R,3S)-3-methylmalate:NAD+ oxidoreductase (EC 1.1.1.85), encoded by SFD36343.1.
- NADP + 2,3-Dihydroxy-isovalerate <=> 2-Oxo-3-hydroxyisovalerate + NADPH + H+ in the cytosol. (R)-2,3-Dihydroxy-3-methylbutanoate:NADP+ oxidoreductase (isomerizing) (EC 1.1.1.86), encoded by SFD65332.1.
- Pyruvate + H+ + 2-Oxobutyrate => 2-Aceto-2-hydroxybutanoate + CO2 in the cytosol. pyruvate:2-oxobutanoate acetaldehydetransferase (decarboxylating) (EC 2.2.1.6), encoded by SFD65306.1 or SFD65320.1.

Genes: SFD65364.1, SFD75061.1, SFD65332.1, SFD57695.1, SFD36350.1, SFD36386.1, SFD36343.1, SFD99693.1, SFD65306.1, SFD65320.1